A KEGG organism pathway
Organism: Shewanella baltica OS155 (Prokaryotes > Bacteria > other Gammaproteobacteria > Shewanella)
Derived from the reference map by orthology, which does not show that the pathway is active here.

[Reactions]
  Phosphatidylcholine <=> Arachidonate. Phosphatidylcholine + H2O <=> 1-Acyl-sn-glycero-3-phosphocholine + Arachidonate (R01317, EC 3.1.1.4). Catalysed by phospholipase A1/A2: Sbal_3410.
  Leukotriene A4 => Leukotriene B4. Leukotriene A4 + H2O <=> Leukotriene B4 (R03057, EC 3.3.2.6). Catalysed by leukotriene-A4 hydrolase: Sbal_1383, Sbal_2589.

The pathway described above: Arachidonic acid metabolism - Shewanella baltica OS155
KEGG pathway sbl00590
Class: Metabolism > Lipid metabolism
